One subsystem of AGORA2 Haemophilus influenzae 86 028NP, a genome-scale metabolic model of Haemophilus influenzae 86 028NP, version 2.01: 3 reactions and 3 genes.
Reactions are grouped by the subsystem they have in other AGORA2 strains.

- 2 proton + 2 superoxide => Hydrogen peroxide + O2 in the cytoplasm. Superoxide Dismutase (EC 1.15.1.1), encoded by NTHI_RS05945. KEGG R00275; MetaNetX MNXR104498.
- Hydrogen peroxide + Reduced thioredoxin => 2 Water + Oxidized thioredoxin in the cytoplasm. hydrogen peroxide reductase (thioredoxin) (EC 1.11.1.7), encoded by NTHI_RS00430. MetaNetX MNXR84323.
- 2 Hydrogen peroxide => 2 Water + O2 in the cytoplasm. Hydrogen-Peroxide:Hydrogen-Peroxide Oxidoreductase Ec:1.11.1.6, encoded by NTHI_RS05275. MetaNetX MNXR1045.

Subsystem: ROS detoxification